Pyrimidine metabolism in an organism or community that the file does not name
Subsystem of target_model_Cluster36_t1pks_otherks (kaist-sbml/gem), a genome-scale metabolic model of an organism or community that the file does not name. It holds 7 reactions and 21 genes.

1. polyribonucleotide:phosphate uridylyltransferase (R00438)
   Phosphate <=> UDP + RNA  (cytoplasm)
   Genes: SAP1_RS13205

2. polyribonucleotide:phosphate cytidylyltransferase (R00440)
   Phosphate <=> CDP + RNA  (cytoplasm)
   Genes: SAP1_RS13205

3. CTP:RNA cytidylyltransferase (DNA-directed); (R00442)
   Diphosphate <=> CTP + RNA  (cytoplasm)
   Genes: SAP1_RS35415 or SAP1_RS25640 or SAP1_RS25450 or SAP1_RS25455 or SAP1_RS02740

4. UTP:RNA uridylyltransferase (R00443)
   Diphosphate <=> RNA + UTP  (cytoplasm)
   Genes: SAP1_RS35415 or SAP1_RS25640 or SAP1_RS25450 or SAP1_RS25455 or SAP1_RS02740

5. dCDP nucleotidohydrolase (R01667)
   dCDP + H2O <=> dCMP + H+ + Phosphate  (cytoplasm)
   Genes: SAP1_RS12205 or SAP1_RS02140 or SAP1_RS01540

6. deoxythymidine triphosphate:DNA deoxynucleotidyltransferase (DNA-directed) (R00378)
   Diphosphate <=> dTTP + DNA  (cytoplasm)
   Genes: SAP1_RS33195 or SAP1_RS17455 or SAP1_RS22390 or SAP1_RS23950 or SAP1_RS32140 or SAP1_RS35140 or SAP1_RS33790 or SAP1_RS11310 or SAP1_RS31720 or SAP1_RS24025 or SAP1_RS33785 or SAP1_RS35985

7. Deoxycytidine triphosphate:DNA deoxynucleotidyltransferase (DNA-directed) (R00377)
   Diphosphate <=> DNA + dCTP  (cytoplasm)
   Genes: SAP1_RS33195 or SAP1_RS17455 or SAP1_RS22390 or SAP1_RS23950 or SAP1_RS32140 or SAP1_RS35140 or SAP1_RS33790 or SAP1_RS11310 or SAP1_RS31720 or SAP1_RS24025 or SAP1_RS33785 or SAP1_RS35985